One subsystem of yeast_7.6_KEGG-gene2 (Jimmy-INL/cell_cycle-metabolism_model_yeast), a genome-scale metabolic model of Saccharomyces cerevisiae S288C: 1076 reactions and 212 genes (part 3 of 6).
The model file names no subsystems; reactions are grouped by the subsystem or pathway that their identifiers have in BiGG, VMH, KEGG or MetaCyc, so a group may be only a fragment of its pathway.

497. octadecenoate (n-C18:1) transport
   oleate [extracellular] <-> oleate [cytoplasm]

498. octadecenoate (n-C18:1) transport, cytoplasm-peroxisome
   oleate [cytoplasm] <-> oleate [peroxisome]

499. oleate transport, cytoplasm-ER membrane
   oleate [cytoplasm] <-> oleate [endoplasmic reticulum membrane]

500. octadecenoate (n-C18:1) transport, cytoplasm-lipid particle
   oleate [cytoplasm] <-> oleate [lipid particle]

501. oleate transport, cell envelope-cytoplasm
   oleate [cell envelope] <-> oleate [cytoplasm]

502. malonyl-CoA transport, cytoplasm-ER membrane
   malonyl-CoA [cytoplasm] <-> malonyl-CoA [endoplasmic reticulum membrane]

503. lauroyl-CoA transport, cytoplasm-ER membrane
   lauroyl-CoA [cytoplasm] <-> lauroyl-CoA [endoplasmic reticulum membrane]

504. myristoyl-CoA transport, cytoplasm-ER membrane
   myristoyl-CoA [cytoplasm] <-> myristoyl-CoA [endoplasmic reticulum membrane]

505. palmitoyl-CoA transport, cytoplasm-ER membrane
   palmitoyl-CoA [cytoplasm] <-> palmitoyl-CoA [endoplasmic reticulum membrane]

506. palmitoleoyl-CoA transport, cytoplasm-ER membrane
   palmitoleoyl-CoA [cytoplasm] <-> palmitoleoyl-CoA [endoplasmic reticulum membrane]

507. stearoyl-CoA transport, cytoplasm-ER membrane
   stearoyl-CoA [cytoplasm] <-> stearoyl-CoA [endoplasmic reticulum membrane]

508. oleoyl-CoA transport, cytoplasm-ER membrane
   oleoyl-CoA [cytoplasm] <-> oleoyl-CoA [endoplasmic reticulum membrane]

509. H+ transport, cytoplasm-ER membrane
   H+ [cytoplasm] <-> H+ [endoplasmic reticulum membrane]

510. H2O transport, cytoplasm-ER membrane
   H2O [cytoplasm] <-> H2O [endoplasmic reticulum membrane]

511. CO2 transport, cytoplasm-ER membrane
   carbon dioxide [cytoplasm] <-> carbon dioxide [endoplasmic reticulum membrane]

512. coenzyme A transport, cytoplasm-ER membrane
   coenzyme A [cytoplasm] <-> coenzyme A [endoplasmic reticulum membrane]

513. NADPH transport, cytoplasm-ER membrane
   NADPH [cytoplasm] <-> NADPH [endoplasmic reticulum membrane]

514. NADP(+) transport, cytoplasm-ER membrane
   NADP(+) [cytoplasm] <-> NADP(+) [endoplasmic reticulum membrane]

515. O2 transport, cytoplasm-ER membrane
   oxygen [cytoplasm] <-> oxygen [endoplasmic reticulum membrane]

516. NADH transport, cytoplasm-ER membrane
   NADH [cytoplasm] <-> NADH [endoplasmic reticulum membrane]

517. NAD transport, cytoplasm-ER membrane
   NAD [cytoplasm] <-> NAD [endoplasmic reticulum membrane]

518. glycerol 3-phosphate transport, cytoplasm-ER membrane
   glycerol 3-phosphate [cytoplasm] <-> glycerol 3-phosphate [endoplasmic reticulum membrane]

519. diphosphate transport, cytoplasm-ER membrane
   diphosphate [cytoplasm] <-> diphosphate [endoplasmic reticulum membrane]

520. phosphate transport, cytoplasm-ER membrane
   phosphate [cytoplasm] <-> phosphate [endoplasmic reticulum membrane]

521. CTP transport, cytoplasm-ER membrane
   CTP [cytoplasm] <-> CTP [endoplasmic reticulum membrane]

522. CDP transport, cytoplasm-ER membrane
   CDP [cytoplasm] <-> CDP [endoplasmic reticulum membrane]

523. CMP transport, cytoplasm-ER membrane
   CMP [cytoplasm] <-> CMP [endoplasmic reticulum membrane]

524. CDP-ethanolamine transport, cytoplasm-ER membrane
   CDP-ethanolamine [cytoplasm] <-> CDP-ethanolamine [endoplasmic reticulum membrane]

525. CDP-choline transport, cytoplasm-ER membrane
   CDP-choline [cytoplasm] <-> CDP-choline [endoplasmic reticulum membrane]

526. ATP transport, cytoplasm-ER membrane
   ATP [cytoplasm] <-> ATP [endoplasmic reticulum membrane]

527. AMP transport, cytoplasm-ER membrane
   AMP [cytoplasm] <-> AMP [endoplasmic reticulum membrane]

528. S-adenosyl-L-homocysteine transport, cytoplasm-ER membrane
   S-adenosyl-L-homocysteine [cytoplasm] <-> S-adenosyl-L-homocysteine [endoplasmic reticulum membrane]

529. 1-phosphatidyl-1D-myo-inositol (1-16:0, 2-16:1) transport, cytoplasm-ER membrane
   1-phosphatidyl-1D-myo-inositol (1-16:0, 2-16:1) [cytoplasm] <-> 1-phosphatidyl-1D-myo-inositol (1-16:0, 2-16:1) [endoplasmic reticulum membrane]

530. 1-phosphatidyl-1D-myo-inositol (1-16:0, 2-16:1) transport, ER membrane-Golgi membrane
   1-phosphatidyl-1D-myo-inositol (1-16:0, 2-16:1) [endoplasmic reticulum membrane] <-> 1-phosphatidyl-1D-myo-inositol (1-16:0, 2-16:1) [Golgi membrane]

531. inositolphosphotransferase (PI (1-16:0, 2-16:1) MIPC-A (C24))
   mannosylinositol phosphorylceramide A (C24) [Golgi] + 1-phosphatidyl-1D-myo-inositol (1-16:0, 2-16:1) [Golgi membrane] -> inositol phosphomannosylinositol phosphoceramide A (C24) [Golgi] + diglyceride (1-16:0, 2-16:1) [Golgi membrane]
   Genes: IPT1

532. M(IP)2C transport
   inositol phosphomannosylinositol phosphoceramide A (C24) [Golgi] <-> inositol phosphomannosylinositol phosphoceramide A (C24) [endoplasmic reticulum]

533. inositolphosphotransferase (PI (1-16:0, 2-16:1) MIPC-A (C26))
   mannosylinositol phosphorylceramide A (C26) [Golgi] + 1-phosphatidyl-1D-myo-inositol (1-16:0, 2-16:1) [Golgi membrane] -> inositol phosphomannosylinositol phosphoceramide A (C26) [Golgi] + diglyceride (1-16:0, 2-16:1) [Golgi membrane]
   Genes: IPT1

534. M(IP)2C transport
   inositol phosphomannosylinositol phosphoceramide A (C26) [Golgi] <-> inositol phosphomannosylinositol phosphoceramide A (C26) [endoplasmic reticulum]

535. inositolphosphotransferase (PI (1-16:0, 2-16:1) MIPC-B' (C24))
   mannosylinositol phosphorylceramide B' (C24) [Golgi] + 1-phosphatidyl-1D-myo-inositol (1-16:0, 2-16:1) [Golgi membrane] -> inositol phosphomannosylinositol phosphoceramide B' (C24) [Golgi] + diglyceride (1-16:0, 2-16:1) [Golgi membrane]
   Genes: IPT1

536. M(IP)2C transport
   inositol phosphomannosylinositol phosphoceramide B' (C24) [Golgi] <-> inositol phosphomannosylinositol phosphoceramide B' (C24) [endoplasmic reticulum]

537. inositolphosphotransferase (PI (1-16:0, 2-16:1) MIPC-B' (C26))
   mannosylinositol phosphorylceramide B' (C26) [Golgi] + 1-phosphatidyl-1D-myo-inositol (1-16:0, 2-16:1) [Golgi membrane] -> inositol phosphomannosylinositol phosphoceramide B' (C26) [Golgi] + diglyceride (1-16:0, 2-16:1) [Golgi membrane]
   Genes: IPT1

538. M(IP)2C transport
   inositol phosphomannosylinositol phosphoceramide B' (C26) [Golgi] <-> inositol phosphomannosylinositol phosphoceramide B' (C26) [endoplasmic reticulum]

539. inositolphosphotransferase (PI (1-16:0, 2-16:1) MIPC-B (C24))
   mannosylinositol phosphorylceramide B (C24) [Golgi] + 1-phosphatidyl-1D-myo-inositol (1-16:0, 2-16:1) [Golgi membrane] -> inositol phosphomannosylinositol phosphoceramide B (C24) [Golgi] + diglyceride (1-16:0, 2-16:1) [Golgi membrane]
   Genes: IPT1

540. M(IP)2C transport
   inositol phosphomannosylinositol phosphoceramide B (C24) [Golgi] <-> inositol phosphomannosylinositol phosphoceramide B (C24) [endoplasmic reticulum]

541. inositolphosphotransferase (PI (1-16:0, 2-16:1) MIPC-B (C26))
   mannosylinositol phosphorylceramide B (C26) [Golgi] + 1-phosphatidyl-1D-myo-inositol (1-16:0, 2-16:1) [Golgi membrane] -> inositol phosphomannosylinositol phosphoceramide B (C26) [Golgi] + diglyceride (1-16:0, 2-16:1) [Golgi membrane]
   Genes: IPT1

542. M(IP)2C transport
   inositol phosphomannosylinositol phosphoceramide B (C26) [Golgi] <-> inositol phosphomannosylinositol phosphoceramide B (C26) [endoplasmic reticulum]

543. inositolphosphotransferase (PI (1-16:0, 2-16:1) MIPC-C (C24))
   mannosylinositol phosphorylceramide C (C24) [Golgi] + 1-phosphatidyl-1D-myo-inositol (1-16:0, 2-16:1) [Golgi membrane] -> inositol phosphomannosylinositol phosphoceramide C (C24) [Golgi] + diglyceride (1-16:0, 2-16:1) [Golgi membrane]
   Genes: IPT1

544. M(IP)2C transport
   inositol phosphomannosylinositol phosphoceramide C (C24) [Golgi] <-> inositol phosphomannosylinositol phosphoceramide C (C24) [endoplasmic reticulum]

545. inositolphosphotransferase (PI (1-16:0, 2-16:1) MIPC-C (C26))
   mannosylinositol phosphorylceramide C (C26) [Golgi] + 1-phosphatidyl-1D-myo-inositol (1-16:0, 2-16:1) [Golgi membrane] -> inositol phosphomannosylinositol phosphoceramide C (C26) [Golgi] + diglyceride (1-16:0, 2-16:1) [Golgi membrane]
   Genes: IPT1

546. M(IP)2C transport
   inositol phosphomannosylinositol phosphoceramide C (C26) [Golgi] <-> inositol phosphomannosylinositol phosphoceramide C (C26) [endoplasmic reticulum]

547. inositolphosphotransferase (PI (1-16:0, 2-16:1) MIPC-D (C24))
   mannosylinositol phosphorylceramide D (C24) [Golgi] + 1-phosphatidyl-1D-myo-inositol (1-16:0, 2-16:1) [Golgi membrane] -> inositol phosphomannosylinositol phosphoceramide D (C24) [Golgi] + diglyceride (1-16:0, 2-16:1) [Golgi membrane]
   Genes: IPT1

548. M(IP)2C transport
   inositol phosphomannosylinositol phosphoceramide D (C24) [Golgi] <-> inositol phosphomannosylinositol phosphoceramide D (C24) [endoplasmic reticulum]

549. inositolphosphotransferase (PI (1-16:0, 2-16:1) MIPC-D (C26))
   mannosylinositol phosphorylceramide D (C26) [Golgi] + 1-phosphatidyl-1D-myo-inositol (1-16:0, 2-16:1) [Golgi membrane] -> inositol phosphomannosylinositol phosphoceramide D (C26) [Golgi] + diglyceride (1-16:0, 2-16:1) [Golgi membrane]
   Genes: IPT1

550. M(IP)2C transport
   inositol phosphomannosylinositol phosphoceramide D (C26) [Golgi] <-> inositol phosphomannosylinositol phosphoceramide D (C26) [endoplasmic reticulum]

551. IPC synthase (PI (1-16:0, 2-16:1) ceramide-1 (C24))
   ceramide-1 (C24) [Golgi] + 1-phosphatidyl-1D-myo-inositol (1-16:0, 2-16:1) [Golgi membrane] -> inositol-P-ceramide A (C24) [Golgi] + diglyceride (1-16:0, 2-16:1) [Golgi membrane]
   Genes: KEI1 and AUR1

552. IPC transport
   inositol-P-ceramide A (C24) [Golgi] <-> inositol-P-ceramide A (C24) [endoplasmic reticulum]

553. IPC synthase (PI (1-16:0, 2-16:1) ceramide-1 (C26))
   ceramide-1 (C26) [Golgi] + 1-phosphatidyl-1D-myo-inositol (1-16:0, 2-16:1) [Golgi membrane] -> inositol-P-ceramide A (C26) [Golgi] + diglyceride (1-16:0, 2-16:1) [Golgi membrane]
   Genes: KEI1 and AUR1

554. IPC transport
   inositol-P-ceramide A (C26) [Golgi] <-> inositol-P-ceramide A (C26) [endoplasmic reticulum]

555. IPC synthase (PI (1-16:0, 2-16:1) ceramide-2 (C24))
   ceramide-2 (C24) [Golgi] + 1-phosphatidyl-1D-myo-inositol (1-16:0, 2-16:1) [Golgi membrane] -> inositol-P-ceramide B (C24) [Golgi] + diglyceride (1-16:0, 2-16:1) [Golgi membrane]
   Genes: KEI1 and AUR1

556. IPC transport
   inositol-P-ceramide B (C24) [Golgi] <-> inositol-P-ceramide B (C24) [endoplasmic reticulum]

557. IPC synthase (PI (1-16:0, 2-16:1) ceramide-2 (C26))
   ceramide-2 (C26) [Golgi] + 1-phosphatidyl-1D-myo-inositol (1-16:0, 2-16:1) [Golgi membrane] -> inositol-P-ceramide B (C26) [Golgi] + diglyceride (1-16:0, 2-16:1) [Golgi membrane]
   Genes: KEI1 and AUR1

558. IPC transport
   inositol-P-ceramide B (C26) [Golgi] <-> inositol-P-ceramide B (C26) [endoplasmic reticulum]

559. IPC synthase (PI (1-16:0, 2-16:1) ceramide-4 (C24))
   ceramide-4 (C24) [Golgi] + 1-phosphatidyl-1D-myo-inositol (1-16:0, 2-16:1) [Golgi membrane] -> inositol-P-ceramide D (C24) [Golgi] + diglyceride (1-16:0, 2-16:1) [Golgi membrane]
   Genes: KEI1 and AUR1

560. IPC transport
   inositol-P-ceramide D (C24) [Golgi] <-> inositol-P-ceramide D (C24) [endoplasmic reticulum]

561. IPC synthase (PI (1-16:0, 2-16:1) ceramide-4 (C26))
   ceramide-4 (C26) [Golgi] + 1-phosphatidyl-1D-myo-inositol (1-16:0, 2-16:1) [Golgi membrane] -> inositol-P-ceramide D (C26) [Golgi] + diglyceride (1-16:0, 2-16:1) [Golgi membrane]
   Genes: KEI1 and AUR1

562. IPC transport
   inositol-P-ceramide D (C26) [Golgi] <-> inositol-P-ceramide D (C26) [endoplasmic reticulum]

563. 1-phosphatidyl-1D-myo-inositol (1-16:0, 2-16:1) transport, ER membrane-vacuolar membrane
   1-phosphatidyl-1D-myo-inositol (1-16:0, 2-16:1) [endoplasmic reticulum membrane] <-> 1-phosphatidyl-1D-myo-inositol (1-16:0, 2-16:1) [vacuolar membrane]

564. 1-phosphatidyl-1D-myo-inositol (1-16:0, 2-16:1) transport, ER membrane-cell envelope
   1-phosphatidyl-1D-myo-inositol (1-16:0, 2-16:1) [endoplasmic reticulum membrane] <-> 1-phosphatidyl-1D-myo-inositol (1-16:0, 2-16:1) [cell envelope]

565. 1-phosphatidyl-1D-myo-inositol (1-16:0, 2-16:1) transport, ER membrane-nucleus
   1-phosphatidyl-1D-myo-inositol (1-16:0, 2-16:1) [endoplasmic reticulum membrane] <-> 1-phosphatidyl-1D-myo-inositol (1-16:0, 2-16:1) [nucleus]

566. 1-phosphatidyl-1D-myo-inositol (1-16:1, 2-16:1) transport, cytoplasm-ER membrane
   1-phosphatidyl-1D-myo-inositol (1-16:1, 2-16:1) [cytoplasm] <-> 1-phosphatidyl-1D-myo-inositol (1-16:1, 2-16:1) [endoplasmic reticulum membrane]

567. 1-phosphatidyl-1D-myo-inositol (1-16:1, 2-16:1) transport, ER membrane-Golgi membrane
   1-phosphatidyl-1D-myo-inositol (1-16:1, 2-16:1) [endoplasmic reticulum membrane] <-> 1-phosphatidyl-1D-myo-inositol (1-16:1, 2-16:1) [Golgi membrane]

568. inositolphosphotransferase (PI (1-16:1, 2-16:1) MIPC-A (C24))
   mannosylinositol phosphorylceramide A (C24) [Golgi] + 1-phosphatidyl-1D-myo-inositol (1-16:1, 2-16:1) [Golgi membrane] -> inositol phosphomannosylinositol phosphoceramide A (C24) [Golgi] + diglyceride (1-16:1, 2-16:1) [Golgi membrane]
   Genes: IPT1

569. inositolphosphotransferase (PI (1-16:1, 2-16:1) MIPC-A (C26))
   mannosylinositol phosphorylceramide A (C26) [Golgi] + 1-phosphatidyl-1D-myo-inositol (1-16:1, 2-16:1) [Golgi membrane] -> inositol phosphomannosylinositol phosphoceramide A (C26) [Golgi] + diglyceride (1-16:1, 2-16:1) [Golgi membrane]
   Genes: IPT1

570. inositolphosphotransferase (PI (1-16:1, 2-16:1) MIPC-B' (C24))
   mannosylinositol phosphorylceramide B' (C24) [Golgi] + 1-phosphatidyl-1D-myo-inositol (1-16:1, 2-16:1) [Golgi membrane] -> inositol phosphomannosylinositol phosphoceramide B' (C24) [Golgi] + diglyceride (1-16:1, 2-16:1) [Golgi membrane]
   Genes: IPT1

571. inositolphosphotransferase (PI (1-16:1, 2-16:1) MIPC-B' (C26))
   mannosylinositol phosphorylceramide B' (C26) [Golgi] + 1-phosphatidyl-1D-myo-inositol (1-16:1, 2-16:1) [Golgi membrane] -> inositol phosphomannosylinositol phosphoceramide B' (C26) [Golgi] + diglyceride (1-16:1, 2-16:1) [Golgi membrane]
   Genes: IPT1

572. inositolphosphotransferase (PI (1-16:1, 2-16:1) MIPC-B (C24))
   mannosylinositol phosphorylceramide B (C24) [Golgi] + 1-phosphatidyl-1D-myo-inositol (1-16:1, 2-16:1) [Golgi membrane] -> inositol phosphomannosylinositol phosphoceramide B (C24) [Golgi] + diglyceride (1-16:1, 2-16:1) [Golgi membrane]
   Genes: IPT1

573. inositolphosphotransferase (PI (1-16:1, 2-16:1) MIPC-B (C26))
   mannosylinositol phosphorylceramide B (C26) [Golgi] + 1-phosphatidyl-1D-myo-inositol (1-16:1, 2-16:1) [Golgi membrane] -> inositol phosphomannosylinositol phosphoceramide B (C26) [Golgi] + diglyceride (1-16:1, 2-16:1) [Golgi membrane]
   Genes: IPT1

574. inositolphosphotransferase (PI (1-16:1, 2-16:1) MIPC-C (C24))
   mannosylinositol phosphorylceramide C (C24) [Golgi] + 1-phosphatidyl-1D-myo-inositol (1-16:1, 2-16:1) [Golgi membrane] -> inositol phosphomannosylinositol phosphoceramide C (C24) [Golgi] + diglyceride (1-16:1, 2-16:1) [Golgi membrane]
   Genes: IPT1

575. inositolphosphotransferase (PI (1-16:1, 2-16:1) MIPC-C (C26))
   mannosylinositol phosphorylceramide C (C26) [Golgi] + 1-phosphatidyl-1D-myo-inositol (1-16:1, 2-16:1) [Golgi membrane] -> inositol phosphomannosylinositol phosphoceramide C (C26) [Golgi] + diglyceride (1-16:1, 2-16:1) [Golgi membrane]
   Genes: IPT1

576. inositolphosphotransferase (PI (1-16:1, 2-16:1) MIPC-D (C24))
   mannosylinositol phosphorylceramide D (C24) [Golgi] + 1-phosphatidyl-1D-myo-inositol (1-16:1, 2-16:1) [Golgi membrane] -> inositol phosphomannosylinositol phosphoceramide D (C24) [Golgi] + diglyceride (1-16:1, 2-16:1) [Golgi membrane]
   Genes: IPT1

577. inositolphosphotransferase (PI (1-16:1, 2-16:1) MIPC-D (C26))
   mannosylinositol phosphorylceramide D (C26) [Golgi] + 1-phosphatidyl-1D-myo-inositol (1-16:1, 2-16:1) [Golgi membrane] -> inositol phosphomannosylinositol phosphoceramide D (C26) [Golgi] + diglyceride (1-16:1, 2-16:1) [Golgi membrane]
   Genes: IPT1

578. IPC synthase (PI (1-16:1, 2-16:1) ceramide-1 (C24))
   ceramide-1 (C24) [Golgi] + 1-phosphatidyl-1D-myo-inositol (1-16:1, 2-16:1) [Golgi membrane] -> inositol-P-ceramide A (C24) [Golgi] + diglyceride (1-16:1, 2-16:1) [Golgi membrane]
   Genes: KEI1 and AUR1

579. IPC synthase (PI (1-16:1, 2-16:1) ceramide-1 (C26))
   ceramide-1 (C26) [Golgi] + 1-phosphatidyl-1D-myo-inositol (1-16:1, 2-16:1) [Golgi membrane] -> inositol-P-ceramide A (C26) [Golgi] + diglyceride (1-16:1, 2-16:1) [Golgi membrane]
   Genes: KEI1 and AUR1

580. IPC synthase (PI (1-16:1, 2-16:1) ceramide-2 (C24))
   ceramide-2 (C24) [Golgi] + 1-phosphatidyl-1D-myo-inositol (1-16:1, 2-16:1) [Golgi membrane] -> inositol-P-ceramide B (C24) [Golgi] + diglyceride (1-16:1, 2-16:1) [Golgi membrane]
   Genes: KEI1 and AUR1

581. IPC synthase (PI (1-16:1, 2-16:1) ceramide-2 (C26))
   ceramide-2 (C26) [Golgi] + 1-phosphatidyl-1D-myo-inositol (1-16:1, 2-16:1) [Golgi membrane] -> inositol-P-ceramide B (C26) [Golgi] + diglyceride (1-16:1, 2-16:1) [Golgi membrane]
   Genes: KEI1 and AUR1

582. IPC synthase (PI (1-16:1, 2-16:1) ceramide-4 (C24))
   ceramide-4 (C24) [Golgi] + 1-phosphatidyl-1D-myo-inositol (1-16:1, 2-16:1) [Golgi membrane] -> inositol-P-ceramide D (C24) [Golgi] + diglyceride (1-16:1, 2-16:1) [Golgi membrane]
   Genes: KEI1 and AUR1

583. IPC synthase (PI (1-16:1, 2-16:1) ceramide-4 (C26))
   ceramide-4 (C26) [Golgi] + 1-phosphatidyl-1D-myo-inositol (1-16:1, 2-16:1) [Golgi membrane] -> inositol-P-ceramide D (C26) [Golgi] + diglyceride (1-16:1, 2-16:1) [Golgi membrane]
   Genes: KEI1 and AUR1

584. 1-phosphatidyl-1D-myo-inositol (1-16:1, 2-16:1) transport, ER membrane-vacuolar membrane
   1-phosphatidyl-1D-myo-inositol (1-16:1, 2-16:1) [endoplasmic reticulum membrane] <-> 1-phosphatidyl-1D-myo-inositol (1-16:1, 2-16:1) [vacuolar membrane]

585. 1-phosphatidyl-1D-myo-inositol (1-16:1, 2-16:1) transport, ER membrane-cell envelope
   1-phosphatidyl-1D-myo-inositol (1-16:1, 2-16:1) [endoplasmic reticulum membrane] <-> 1-phosphatidyl-1D-myo-inositol (1-16:1, 2-16:1) [cell envelope]

586. 1-phosphatidyl-1D-myo-inositol (1-16:1, 2-16:1) transport, ER membrane-nucleus
   1-phosphatidyl-1D-myo-inositol (1-16:1, 2-16:1) [endoplasmic reticulum membrane] <-> 1-phosphatidyl-1D-myo-inositol (1-16:1, 2-16:1) [nucleus]

587. 1-phosphatidyl-1D-myo-inositol (1-18:0, 2-16:1) transport, cytoplasm-ER membrane
   1-phosphatidyl-1D-myo-inositol (1-18:0, 2-16:1) [cytoplasm] <-> 1-phosphatidyl-1D-myo-inositol (1-18:0, 2-16:1) [endoplasmic reticulum membrane]

588. 1-phosphatidyl-1D-myo-inositol (1-18:0, 2-16:1) transport, ER membrane-Golgi membrane
   1-phosphatidyl-1D-myo-inositol (1-18:0, 2-16:1) [endoplasmic reticulum membrane] <-> 1-phosphatidyl-1D-myo-inositol (1-18:0, 2-16:1) [Golgi membrane]

589. inositolphosphotransferase (PI (1-18:0, 2-16:1) MIPC-A (C24))
   mannosylinositol phosphorylceramide A (C24) [Golgi] + 1-phosphatidyl-1D-myo-inositol (1-18:0, 2-16:1) [Golgi membrane] -> inositol phosphomannosylinositol phosphoceramide A (C24) [Golgi] + diglyceride (1-18:0, 2-16:1) [Golgi membrane]
   Genes: IPT1

590. inositolphosphotransferase (PI (1-18:0, 2-16:1) MIPC-A (C26))
   mannosylinositol phosphorylceramide A (C26) [Golgi] + 1-phosphatidyl-1D-myo-inositol (1-18:0, 2-16:1) [Golgi membrane] -> inositol phosphomannosylinositol phosphoceramide A (C26) [Golgi] + diglyceride (1-18:0, 2-16:1) [Golgi membrane]
   Genes: IPT1

591. inositolphosphotransferase (PI (1-18:0, 2-16:1) MIPC-B' (C24))
   mannosylinositol phosphorylceramide B' (C24) [Golgi] + 1-phosphatidyl-1D-myo-inositol (1-18:0, 2-16:1) [Golgi membrane] -> inositol phosphomannosylinositol phosphoceramide B' (C24) [Golgi] + diglyceride (1-18:0, 2-16:1) [Golgi membrane]
   Genes: IPT1

592. inositolphosphotransferase (PI (1-18:0, 2-16:1) MIPC-B' (C26))
   mannosylinositol phosphorylceramide B' (C26) [Golgi] + 1-phosphatidyl-1D-myo-inositol (1-18:0, 2-16:1) [Golgi membrane] -> inositol phosphomannosylinositol phosphoceramide B' (C26) [Golgi] + diglyceride (1-18:0, 2-16:1) [Golgi membrane]
   Genes: IPT1

593. inositolphosphotransferase (PI (1-18:0, 2-16:1) MIPC-B (C24))
   mannosylinositol phosphorylceramide B (C24) [Golgi] + 1-phosphatidyl-1D-myo-inositol (1-18:0, 2-16:1) [Golgi membrane] -> inositol phosphomannosylinositol phosphoceramide B (C24) [Golgi] + diglyceride (1-18:0, 2-16:1) [Golgi membrane]
   Genes: IPT1

594. inositolphosphotransferase (PI (1-18:0, 2-16:1) MIPC-B (C26))
   mannosylinositol phosphorylceramide B (C26) [Golgi] + 1-phosphatidyl-1D-myo-inositol (1-18:0, 2-16:1) [Golgi membrane] -> inositol phosphomannosylinositol phosphoceramide B (C26) [Golgi] + diglyceride (1-18:0, 2-16:1) [Golgi membrane]
   Genes: IPT1

595. inositolphosphotransferase (PI (1-18:0, 2-16:1) MIPC-C (C24))
   mannosylinositol phosphorylceramide C (C24) [Golgi] + 1-phosphatidyl-1D-myo-inositol (1-18:0, 2-16:1) [Golgi membrane] -> inositol phosphomannosylinositol phosphoceramide C (C24) [Golgi] + diglyceride (1-18:0, 2-16:1) [Golgi membrane]
   Genes: IPT1

596. inositolphosphotransferase (PI (1-18:0, 2-16:1) MIPC-C (C26))
   mannosylinositol phosphorylceramide C (C26) [Golgi] + 1-phosphatidyl-1D-myo-inositol (1-18:0, 2-16:1) [Golgi membrane] -> inositol phosphomannosylinositol phosphoceramide C (C26) [Golgi] + diglyceride (1-18:0, 2-16:1) [Golgi membrane]
   Genes: IPT1

597. inositolphosphotransferase (PI (1-18:0, 2-16:1) MIPC-D (C24))
   mannosylinositol phosphorylceramide D (C24) [Golgi] + 1-phosphatidyl-1D-myo-inositol (1-18:0, 2-16:1) [Golgi membrane] -> inositol phosphomannosylinositol phosphoceramide D (C24) [Golgi] + diglyceride (1-18:0, 2-16:1) [Golgi membrane]
   Genes: IPT1

598. inositolphosphotransferase (PI (1-18:0, 2-16:1) MIPC-D (C26))
   mannosylinositol phosphorylceramide D (C26) [Golgi] + 1-phosphatidyl-1D-myo-inositol (1-18:0, 2-16:1) [Golgi membrane] -> inositol phosphomannosylinositol phosphoceramide D (C26) [Golgi] + diglyceride (1-18:0, 2-16:1) [Golgi membrane]
   Genes: IPT1

599. IPC synthase (PI (1-18:0, 2-16:1) ceramide-1 (C24))
   ceramide-1 (C24) [Golgi] + 1-phosphatidyl-1D-myo-inositol (1-18:0, 2-16:1) [Golgi membrane] -> inositol-P-ceramide A (C24) [Golgi] + diglyceride (1-18:0, 2-16:1) [Golgi membrane]
   Genes: KEI1 and AUR1

600. IPC synthase (PI (1-18:0, 2-16:1) ceramide-1 (C26))
   ceramide-1 (C26) [Golgi] + 1-phosphatidyl-1D-myo-inositol (1-18:0, 2-16:1) [Golgi membrane] -> inositol-P-ceramide A (C26) [Golgi] + diglyceride (1-18:0, 2-16:1) [Golgi membrane]
   Genes: KEI1 and AUR1

601. IPC synthase (PI (1-18:0, 2-16:1) ceramide-2 (C24))
   ceramide-2 (C24) [Golgi] + 1-phosphatidyl-1D-myo-inositol (1-18:0, 2-16:1) [Golgi membrane] -> inositol-P-ceramide B (C24) [Golgi] + diglyceride (1-18:0, 2-16:1) [Golgi membrane]
   Genes: KEI1 and AUR1

602. IPC synthase (PI (1-18:0, 2-16:1) ceramide-2 (C26))
   ceramide-2 (C26) [Golgi] + 1-phosphatidyl-1D-myo-inositol (1-18:0, 2-16:1) [Golgi membrane] -> inositol-P-ceramide B (C26) [Golgi] + diglyceride (1-18:0, 2-16:1) [Golgi membrane]
   Genes: KEI1 and AUR1

603. IPC synthase (PI (1-18:0, 2-16:1) ceramide-4 (C24))
   ceramide-4 (C24) [Golgi] + 1-phosphatidyl-1D-myo-inositol (1-18:0, 2-16:1) [Golgi membrane] -> inositol-P-ceramide D (C24) [Golgi] + diglyceride (1-18:0, 2-16:1) [Golgi membrane]
   Genes: KEI1 and AUR1

604. IPC synthase (PI (1-18:0, 2-16:1) ceramide-4 (C26))
   ceramide-4 (C26) [Golgi] + 1-phosphatidyl-1D-myo-inositol (1-18:0, 2-16:1) [Golgi membrane] -> inositol-P-ceramide D (C26) [Golgi] + diglyceride (1-18:0, 2-16:1) [Golgi membrane]
   Genes: KEI1 and AUR1

605. 1-phosphatidyl-1D-myo-inositol (1-18:0, 2-16:1) transport, ER membrane-vacuolar membrane
   1-phosphatidyl-1D-myo-inositol (1-18:0, 2-16:1) [endoplasmic reticulum membrane] <-> 1-phosphatidyl-1D-myo-inositol (1-18:0, 2-16:1) [vacuolar membrane]

606. 1-phosphatidyl-1D-myo-inositol (1-18:0, 2-16:1) transport, ER membrane-cell envelope
   1-phosphatidyl-1D-myo-inositol (1-18:0, 2-16:1) [endoplasmic reticulum membrane] <-> 1-phosphatidyl-1D-myo-inositol (1-18:0, 2-16:1) [cell envelope]

607. 1-phosphatidyl-1D-myo-inositol (1-18:0, 2-16:1) transport, ER membrane-nucleus
   1-phosphatidyl-1D-myo-inositol (1-18:0, 2-16:1) [endoplasmic reticulum membrane] <-> 1-phosphatidyl-1D-myo-inositol (1-18:0, 2-16:1) [nucleus]

608. 1-phosphatidyl-1D-myo-inositol (1-18:1, 2-16:1) transport, cytoplasm-ER membrane
   1-phosphatidyl-1D-myo-inositol (1-18:1, 2-16:1) [cytoplasm] <-> 1-phosphatidyl-1D-myo-inositol (1-18:1, 2-16:1) [endoplasmic reticulum membrane]

609. 1-phosphatidyl-1D-myo-inositol (1-18:1, 2-16:1) transport, ER membrane-Golgi membrane
   1-phosphatidyl-1D-myo-inositol (1-18:1, 2-16:1) [endoplasmic reticulum membrane] <-> 1-phosphatidyl-1D-myo-inositol (1-18:1, 2-16:1) [Golgi membrane]

610. inositolphosphotransferase (PI (1-18:1, 2-16:1) MIPC-A (C24))
   mannosylinositol phosphorylceramide A (C24) [Golgi] + 1-phosphatidyl-1D-myo-inositol (1-18:1, 2-16:1) [Golgi membrane] -> inositol phosphomannosylinositol phosphoceramide A (C24) [Golgi] + diglyceride (1-18:1, 2-16:1) [Golgi membrane]
   Genes: IPT1

611. inositolphosphotransferase (PI (1-18:1, 2-16:1) MIPC-A (C26))
   mannosylinositol phosphorylceramide A (C26) [Golgi] + 1-phosphatidyl-1D-myo-inositol (1-18:1, 2-16:1) [Golgi membrane] -> inositol phosphomannosylinositol phosphoceramide A (C26) [Golgi] + diglyceride (1-18:1, 2-16:1) [Golgi membrane]
   Genes: IPT1

612. inositolphosphotransferase (PI (1-18:1, 2-16:1) MIPC-B' (C24))
   mannosylinositol phosphorylceramide B' (C24) [Golgi] + 1-phosphatidyl-1D-myo-inositol (1-18:1, 2-16:1) [Golgi membrane] -> inositol phosphomannosylinositol phosphoceramide B' (C24) [Golgi] + diglyceride (1-18:1, 2-16:1) [Golgi membrane]
   Genes: IPT1

613. inositolphosphotransferase (PI (1-18:1, 2-16:1) MIPC-B' (C26))
   mannosylinositol phosphorylceramide B' (C26) [Golgi] + 1-phosphatidyl-1D-myo-inositol (1-18:1, 2-16:1) [Golgi membrane] -> inositol phosphomannosylinositol phosphoceramide B' (C26) [Golgi] + diglyceride (1-18:1, 2-16:1) [Golgi membrane]
   Genes: IPT1

614. inositolphosphotransferase (PI (1-18:1, 2-16:1) MIPC-B (C24))
   mannosylinositol phosphorylceramide B (C24) [Golgi] + 1-phosphatidyl-1D-myo-inositol (1-18:1, 2-16:1) [Golgi membrane] -> inositol phosphomannosylinositol phosphoceramide B (C24) [Golgi] + diglyceride (1-18:1, 2-16:1) [Golgi membrane]
   Genes: IPT1

615. inositolphosphotransferase (PI (1-18:1, 2-16:1) MIPC-B (C26))
   mannosylinositol phosphorylceramide B (C26) [Golgi] + 1-phosphatidyl-1D-myo-inositol (1-18:1, 2-16:1) [Golgi membrane] -> inositol phosphomannosylinositol phosphoceramide B (C26) [Golgi] + diglyceride (1-18:1, 2-16:1) [Golgi membrane]
   Genes: IPT1

616. inositolphosphotransferase (PI (1-18:1, 2-16:1) MIPC-C (C24))
   mannosylinositol phosphorylceramide C (C24) [Golgi] + 1-phosphatidyl-1D-myo-inositol (1-18:1, 2-16:1) [Golgi membrane] -> inositol phosphomannosylinositol phosphoceramide C (C24) [Golgi] + diglyceride (1-18:1, 2-16:1) [Golgi membrane]
   Genes: IPT1

617. inositolphosphotransferase (PI (1-18:1, 2-16:1) MIPC-C (C26))
   mannosylinositol phosphorylceramide C (C26) [Golgi] + 1-phosphatidyl-1D-myo-inositol (1-18:1, 2-16:1) [Golgi membrane] -> inositol phosphomannosylinositol phosphoceramide C (C26) [Golgi] + diglyceride (1-18:1, 2-16:1) [Golgi membrane]
   Genes: IPT1

618. inositolphosphotransferase (PI (1-18:1, 2-16:1) MIPC-D (C24))
   mannosylinositol phosphorylceramide D (C24) [Golgi] + 1-phosphatidyl-1D-myo-inositol (1-18:1, 2-16:1) [Golgi membrane] -> inositol phosphomannosylinositol phosphoceramide D (C24) [Golgi] + diglyceride (1-18:1, 2-16:1) [Golgi membrane]
   Genes: IPT1

619. inositolphosphotransferase (PI (1-18:1, 2-16:1) MIPC-D (C26))
   mannosylinositol phosphorylceramide D (C26) [Golgi] + 1-phosphatidyl-1D-myo-inositol (1-18:1, 2-16:1) [Golgi membrane] -> inositol phosphomannosylinositol phosphoceramide D (C26) [Golgi] + diglyceride (1-18:1, 2-16:1) [Golgi membrane]
   Genes: IPT1

620. IPC synthase (PI (1-18:1, 2-16:1) ceramide-1 (C24))
   ceramide-1 (C24) [Golgi] + 1-phosphatidyl-1D-myo-inositol (1-18:1, 2-16:1) [Golgi membrane] -> inositol-P-ceramide A (C24) [Golgi] + diglyceride (1-18:1, 2-16:1) [Golgi membrane]
   Genes: KEI1 and AUR1

621. IPC synthase (PI (1-18:1, 2-16:1) ceramide-1 (C26))
   ceramide-1 (C26) [Golgi] + 1-phosphatidyl-1D-myo-inositol (1-18:1, 2-16:1) [Golgi membrane] -> inositol-P-ceramide A (C26) [Golgi] + diglyceride (1-18:1, 2-16:1) [Golgi membrane]
   Genes: KEI1 and AUR1

622. IPC synthase (PI (1-18:1, 2-16:1) ceramide-2 (C24))
   ceramide-2 (C24) [Golgi] + 1-phosphatidyl-1D-myo-inositol (1-18:1, 2-16:1) [Golgi membrane] -> inositol-P-ceramide B (C24) [Golgi] + diglyceride (1-18:1, 2-16:1) [Golgi membrane]
   Genes: KEI1 and AUR1

623. IPC synthase (PI (1-18:1, 2-16:1) ceramide-2 (C26))
   ceramide-2 (C26) [Golgi] + 1-phosphatidyl-1D-myo-inositol (1-18:1, 2-16:1) [Golgi membrane] -> inositol-P-ceramide B (C26) [Golgi] + diglyceride (1-18:1, 2-16:1) [Golgi membrane]
   Genes: KEI1 and AUR1

624. IPC synthase (PI (1-18:1, 2-16:1) ceramide-4 (C24))
   ceramide-4 (C24) [Golgi] + 1-phosphatidyl-1D-myo-inositol (1-18:1, 2-16:1) [Golgi membrane] -> inositol-P-ceramide D (C24) [Golgi] + diglyceride (1-18:1, 2-16:1) [Golgi membrane]
   Genes: KEI1 and AUR1

625. IPC synthase (PI (1-18:1, 2-16:1) ceramide-4 (C26))
   ceramide-4 (C26) [Golgi] + 1-phosphatidyl-1D-myo-inositol (1-18:1, 2-16:1) [Golgi membrane] -> inositol-P-ceramide D (C26) [Golgi] + diglyceride (1-18:1, 2-16:1) [Golgi membrane]
   Genes: KEI1 and AUR1

626. 1-phosphatidyl-1D-myo-inositol (1-18:1, 2-16:1) transport, ER membrane-vacuolar membrane
   1-phosphatidyl-1D-myo-inositol (1-18:1, 2-16:1) [endoplasmic reticulum membrane] <-> 1-phosphatidyl-1D-myo-inositol (1-18:1, 2-16:1) [vacuolar membrane]

627. 1-phosphatidyl-1D-myo-inositol (1-18:1, 2-16:1) transport, ER membrane-cell envelope
   1-phosphatidyl-1D-myo-inositol (1-18:1, 2-16:1) [endoplasmic reticulum membrane] <-> 1-phosphatidyl-1D-myo-inositol (1-18:1, 2-16:1) [cell envelope]

628. 1-phosphatidyl-1D-myo-inositol (1-18:1, 2-16:1) transport, ER membrane-nucleus
   1-phosphatidyl-1D-myo-inositol (1-18:1, 2-16:1) [endoplasmic reticulum membrane] <-> 1-phosphatidyl-1D-myo-inositol (1-18:1, 2-16:1) [nucleus]

629. 1-phosphatidyl-1D-myo-inositol (1-16:0, 2-18:1) transport, cytoplasm-ER membrane
   1-phosphatidyl-1D-myo-inositol (1-16:0, 2-18:1) [cytoplasm] <-> 1-phosphatidyl-1D-myo-inositol (1-16:0, 2-18:1) [endoplasmic reticulum membrane]

630. 1-phosphatidyl-1D-myo-inositol (1-16:0, 2-18:1) transport, ER membrane-Golgi membrane
   1-phosphatidyl-1D-myo-inositol (1-16:0, 2-18:1) [endoplasmic reticulum membrane] <-> 1-phosphatidyl-1D-myo-inositol (1-16:0, 2-18:1) [Golgi membrane]

631. inositolphosphotransferase (PI (1-16:0, 2-18:1) MIPC-A (C24))
   mannosylinositol phosphorylceramide A (C24) [Golgi] + 1-phosphatidyl-1D-myo-inositol (1-16:0, 2-18:1) [Golgi membrane] -> inositol phosphomannosylinositol phosphoceramide A (C24) [Golgi] + diglyceride (1-16:0, 2-18:1) [Golgi membrane]
   Genes: IPT1

632. inositolphosphotransferase (PI (1-16:0, 2-18:1) MIPC-A (C26))
   mannosylinositol phosphorylceramide A (C26) [Golgi] + 1-phosphatidyl-1D-myo-inositol (1-16:0, 2-18:1) [Golgi membrane] -> inositol phosphomannosylinositol phosphoceramide A (C26) [Golgi] + diglyceride (1-16:0, 2-18:1) [Golgi membrane]
   Genes: IPT1

633. inositolphosphotransferase (PI (1-16:0, 2-18:1) MIPC-B' (C24))
   mannosylinositol phosphorylceramide B' (C24) [Golgi] + 1-phosphatidyl-1D-myo-inositol (1-16:0, 2-18:1) [Golgi membrane] -> inositol phosphomannosylinositol phosphoceramide B' (C24) [Golgi] + diglyceride (1-16:0, 2-18:1) [Golgi membrane]
   Genes: IPT1

634. inositolphosphotransferase (PI (1-16:0, 2-18:1) MIPC-B' (C26))
   mannosylinositol phosphorylceramide B' (C26) [Golgi] + 1-phosphatidyl-1D-myo-inositol (1-16:0, 2-18:1) [Golgi membrane] -> inositol phosphomannosylinositol phosphoceramide B' (C26) [Golgi] + diglyceride (1-16:0, 2-18:1) [Golgi membrane]
   Genes: IPT1

Subsystem: Transport